# Metabolic pathways - Hippoglossus stenolepis (Pacific halibut) (part 1 of 14)
KEGG pathway hsp01100
Organism: Hippoglossus stenolepis (Pacific halibut) (Eukaryotes > Animals > Fishes > other Teleostei)
Derived from the reference map by orthology, which does not show that the pathway is active here.
Class: Pathway map

Fatty acid biosynthesis, elongation (module M00083, complete in this genome):
(1) Acetyl-[acyl-carrier protein] + Malonyl-[acyl-carrier protein] <=> Acetoacetyl-[acp]. Acetyl-[acyl-carrier protein] + Malonyl-[acyl-carrier protein] <=> Acetoacetyl-[acp] + CO2 + Acyl-carrier protein (R04355, EC 2.3.1.179, 2.3.1.85). Catalysed by fatty acid synthase, animal type: fasn (118100276); 3-oxoacyl-[acyl-carrier-protein] synthase II: oxsm (118124556).
(2) Acetoacetyl-[acp] <=> (3R)-3-Hydroxybutanoyl-[acyl-carrier protein]. (3R)-3-Hydroxybutanoyl-[acyl-carrier protein] + NADP+ <=> Acetoacetyl-[acp] + NADPH + H+ (R04533, EC 2.3.1.85, 1.1.1.-). Catalysed by fatty acid synthase, animal type: fasn; carbonyl reductase 4 / 3-oxoacyl-[acyl-carrier protein] reductase beta subunit: cbr4 (118121050).
(3) (3R)-3-Hydroxybutanoyl-[acyl-carrier protein] <=> But-2-enoyl-[acyl-carrier protein]. (3R)-3-Hydroxybutanoyl-[acyl-carrier protein] <=> But-2-enoyl-[acyl-carrier protein] + H2O (R04428, EC 2.3.1.85, 4.2.1.-). Catalysed by fatty acid synthase, animal type: fasn; 3-hydroxyacyl-thioester dehydratase, animal type: 118104569.
(4) But-2-enoyl-[acyl-carrier protein] <=> Butyryl-[acp]. Butyryl-[acp] + NADP+ <=> But-2-enoyl-[acyl-carrier protein] + NADPH + H+ (R04430, EC 2.3.1.85, 1.3.1.-). Catalysed by fatty acid synthase, animal type: fasn; mitochondrial enoyl-[acyl-carrier protein] reductase / trans-2-enoyl-CoA reductase: mecr (118114100).
(5) Butyryl-[acp] + Malonyl-[acyl-carrier protein] <=> 3-Oxohexanoyl-[acp]. Butyryl-[acp] + Malonyl-[acyl-carrier protein] <=> 3-Oxohexanoyl-[acp] + CO2 + Acyl-carrier protein (R04952, EC 2.3.1.179, 2.3.1.85). Catalysed by fatty acid synthase, animal type: fasn; 3-oxoacyl-[acyl-carrier-protein] synthase II: oxsm.
(6) 3-Oxohexanoyl-[acp] <=> (3R)-3-Hydroxyhexanoyl-[acyl-carrier protein]. (3R)-3-Hydroxyhexanoyl-[acyl-carrier protein] + NADP+ <=> 3-Oxohexanoyl-[acp] + NADPH + H+ (R04953, EC 2.3.1.85, 1.1.1.-). Catalysed by fatty acid synthase, animal type: fasn; carbonyl reductase 4 / 3-oxoacyl-[acyl-carrier protein] reductase beta subunit: cbr4.
(7) (3R)-3-Hydroxyhexanoyl-[acyl-carrier protein] <=> trans-Hex-2-enoyl-[acp]. (3R)-3-Hydroxyhexanoyl-[acyl-carrier protein] <=> trans-Hex-2-enoyl-[acp] + H2O (R04954, EC 2.3.1.85, 4.2.1.-). Catalysed by fatty acid synthase, animal type: fasn; 3-hydroxyacyl-thioester dehydratase, animal type: 118104569.
(8) trans-Hex-2-enoyl-[acp] <=> Hexanoyl-[acp]. Hexanoyl-[acp] + NADP+ <=> trans-Hex-2-enoyl-[acp] + NADPH + H+ (R04956, EC 2.3.1.85, 1.3.1.-). Catalysed by fatty acid synthase, animal type: fasn; mitochondrial enoyl-[acyl-carrier protein] reductase / trans-2-enoyl-CoA reductase: mecr.
(9) Hexanoyl-[acp] + Malonyl-[acyl-carrier protein] <=> 3-Oxooctanoyl-[acp]. Hexanoyl-[acp] + Malonyl-[acyl-carrier protein] <=> 3-Oxooctanoyl-[acp] + CO2 + Acyl-carrier protein (R04957, EC 2.3.1.179, 2.3.1.85). Catalysed by fatty acid synthase, animal type: fasn; 3-oxoacyl-[acyl-carrier-protein] synthase II: oxsm.
(10) 3-Oxooctanoyl-[acp] <=> (3R)-3-Hydroxyoctanoyl-[acyl-carrier protein]. (3R)-3-Hydroxyoctanoyl-[acyl-carrier protein] + NADP+ <=> 3-Oxooctanoyl-[acp] + NADPH + H+ (R04536, EC 2.3.1.85, 1.1.1.-). Catalysed by fatty acid synthase, animal type: fasn; carbonyl reductase 4 / 3-oxoacyl-[acyl-carrier protein] reductase beta subunit: cbr4.
(11) (3R)-3-Hydroxyoctanoyl-[acyl-carrier protein] <=> trans-Oct-2-enoyl-[acp]. (3R)-3-Hydroxyoctanoyl-[acyl-carrier protein] <=> trans-Oct-2-enoyl-[acp] + H2O (R04537, EC 2.3.1.85, 4.2.1.-). Catalysed by fatty acid synthase, animal type: fasn; 3-hydroxyacyl-thioester dehydratase, animal type: 118104569.
(12) trans-Oct-2-enoyl-[acp] <=> Octanoyl-[acp]. Octanoyl-[acp] + NADP+ <=> trans-Oct-2-enoyl-[acp] + NADPH + H+ (R04959, EC 2.3.1.85, 1.3.1.-). Catalysed by fatty acid synthase, animal type: fasn; mitochondrial enoyl-[acyl-carrier protein] reductase / trans-2-enoyl-CoA reductase: mecr.
(13) Octanoyl-[acp] + Malonyl-[acyl-carrier protein] <=> 3-Oxodecanoyl-[acp]. Octanoyl-[acp] + Malonyl-[acyl-carrier protein] <=> 3-Oxodecanoyl-[acp] + CO2 + Acyl-carrier protein (R04960, EC 2.3.1.179, 2.3.1.85). Catalysed by fatty acid synthase, animal type: fasn; 3-oxoacyl-[acyl-carrier-protein] synthase II: oxsm.
(14) 3-Oxodecanoyl-[acp] <=> (3R)-3-Hydroxydecanoyl-[acyl-carrier protein]. (3R)-3-Hydroxydecanoyl-[acyl-carrier protein] + NADP+ <=> 3-Oxodecanoyl-[acp] + NADPH (R04534, EC 2.3.1.85, 1.1.1.-). Catalysed by fatty acid synthase, animal type: fasn; carbonyl reductase 4 / 3-oxoacyl-[acyl-carrier protein] reductase beta subunit: cbr4.
(15) (3R)-3-Hydroxydecanoyl-[acyl-carrier protein] <=> trans-Dec-2-enoyl-[acp]. (3R)-3-Hydroxydecanoyl-[acyl-carrier protein] <=> trans-Dec-2-enoyl-[acp] + H2O (R04535, EC 2.3.1.85, 4.2.1.-). Catalysed by fatty acid synthase, animal type: fasn; 3-hydroxyacyl-thioester dehydratase, animal type: 118104569.
(16) trans-Dec-2-enoyl-[acp] <=> Decanoyl-[acp]. Decanoyl-[acp] + NADP+ <=> trans-Dec-2-enoyl-[acp] + NADPH + H+ (R04962, EC 2.3.1.85, 1.3.1.-). Catalysed by fatty acid synthase, animal type: fasn; mitochondrial enoyl-[acyl-carrier protein] reductase / trans-2-enoyl-CoA reductase: mecr.
(17) Decanoyl-[acp] + Malonyl-[acyl-carrier protein] <=> 3-Oxododecanoyl-[acp]. Decanoyl-[acp] + Malonyl-[acyl-carrier protein] <=> 3-Oxododecanoyl-[acp] + CO2 + Acyl-carrier protein (R04963, EC 2.3.1.179, 2.3.1.85). Catalysed by fatty acid synthase, animal type: fasn; 3-oxoacyl-[acyl-carrier-protein] synthase II: oxsm.
(18) 3-Oxododecanoyl-[acp] <=> (3R)-3-Hydroxydodecanoyl-[acyl-carrier protein]. (3R)-3-Hydroxydodecanoyl-[acyl-carrier protein] + NADP+ <=> 3-Oxododecanoyl-[acp] + NADPH + H+ (R04964, EC 2.3.1.85, 1.1.1.-). Catalysed by fatty acid synthase, animal type: fasn; carbonyl reductase 4 / 3-oxoacyl-[acyl-carrier protein] reductase beta subunit: cbr4.
(19) (3R)-3-Hydroxydodecanoyl-[acyl-carrier protein] <=> trans-Dodec-2-enoyl-[acp]. (3R)-3-Hydroxydodecanoyl-[acyl-carrier protein] <=> trans-Dodec-2-enoyl-[acp] + H2O (R04965, EC 2.3.1.85, 4.2.1.-). Catalysed by fatty acid synthase, animal type: fasn; 3-hydroxyacyl-thioester dehydratase, animal type: 118104569.
(20) trans-Dodec-2-enoyl-[acp] <=> Dodecanoyl-[acyl-carrier protein]. Dodecanoyl-[acyl-carrier protein] + NADP+ <=> trans-Dodec-2-enoyl-[acp] + NADPH + H+ (R04725, EC 2.3.1.85, 1.3.1.-). Catalysed by fatty acid synthase, animal type: fasn; mitochondrial enoyl-[acyl-carrier protein] reductase / trans-2-enoyl-CoA reductase: mecr.
(21) Dodecanoyl-[acyl-carrier protein] + Malonyl-[acyl-carrier protein] <=> 3-Oxotetradecanoyl-[acp]. Dodecanoyl-[acyl-carrier protein] + Malonyl-[acyl-carrier protein] <=> 3-Oxotetradecanoyl-[acp] + CO2 + Acyl-carrier protein (R04726, EC 2.3.1.179, 2.3.1.85). Catalysed by fatty acid synthase, animal type: fasn; 3-oxoacyl-[acyl-carrier-protein] synthase II: oxsm.
(22) 3-Oxotetradecanoyl-[acp] <=> (3R)-3-Hydroxytetradecanoyl-[acyl-carrier protein]. (3R)-3-Hydroxytetradecanoyl-[acyl-carrier protein] + NADP+ <=> 3-Oxotetradecanoyl-[acp] + NADPH + H+ (R04566, EC 2.3.1.85, 1.1.1.-). Catalysed by fatty acid synthase, animal type: fasn; carbonyl reductase 4 / 3-oxoacyl-[acyl-carrier protein] reductase beta subunit: cbr4.
(23) (3R)-3-Hydroxytetradecanoyl-[acyl-carrier protein] <=> trans-Tetradec-2-enoyl-[acp]. (3R)-3-Hydroxytetradecanoyl-[acyl-carrier protein] <=> trans-Tetradec-2-enoyl-[acp] + H2O (R04568, EC 2.3.1.85, 4.2.1.-). Catalysed by fatty acid synthase, animal type: fasn; 3-hydroxyacyl-thioester dehydratase, animal type: 118104569.
(24) trans-Tetradec-2-enoyl-[acp] <=> Tetradecanoyl-[acp]. Tetradecanoyl-[acp] + NADP+ <=> trans-Tetradec-2-enoyl-[acp] + NADPH + H+ (R04967, EC 2.3.1.85, 1.3.1.-). Catalysed by fatty acid synthase, animal type: fasn; mitochondrial enoyl-[acyl-carrier protein] reductase / trans-2-enoyl-CoA reductase: mecr.
(25) Tetradecanoyl-[acp] + Malonyl-[acyl-carrier protein] <=> 3-Oxohexadecanoyl-[acp]. Tetradecanoyl-[acp] + Malonyl-[acyl-carrier protein] <=> 3-Oxohexadecanoyl-[acp] + CO2 + Acyl-carrier protein (R04968, EC 2.3.1.179, 2.3.1.85). Catalysed by fatty acid synthase, animal type: fasn; 3-oxoacyl-[acyl-carrier-protein] synthase II: oxsm.
(26) 3-Oxohexadecanoyl-[acp] <=> (3R)-3-Hydroxypalmitoyl-[acyl-carrier protein]. (3R)-3-Hydroxypalmitoyl-[acyl-carrier protein] + NADP+ <=> 3-Oxohexadecanoyl-[acp] + NADPH + H+ (R04543, EC 2.3.1.85, 1.1.1.-). Catalysed by fatty acid synthase, animal type: fasn; carbonyl reductase 4 / 3-oxoacyl-[acyl-carrier protein] reductase beta subunit: cbr4.
(27) (3R)-3-Hydroxypalmitoyl-[acyl-carrier protein] <=> trans-Hexadec-2-enoyl-[acp]. (3R)-3-Hydroxypalmitoyl-[acyl-carrier protein] <=> trans-Hexadec-2-enoyl-[acp] + H2O (R04544, EC 2.3.1.85, 4.2.1.-). Catalysed by fatty acid synthase, animal type: fasn; 3-hydroxyacyl-thioester dehydratase, animal type: 118104569.
(28) trans-Hexadec-2-enoyl-[acp] <=> Hexadecanoyl-[acp]. Hexadecanoyl-[acp] + NADP+ <=> trans-Hexadec-2-enoyl-[acp] + NADPH + H+ (R04970, EC 2.3.1.85, 1.3.1.-). Catalysed by fatty acid synthase, animal type: fasn; mitochondrial enoyl-[acyl-carrier protein] reductase / trans-2-enoyl-CoA reductase: mecr.

beta-Oxidation (module M00087, complete in this genome):
(1) Palmitoyl-CoA <=> trans-Hexadec-2-enoyl-CoA. Palmitoyl-CoA + FAD <=> trans-Hexadec-2-enoyl-CoA + FADH2 (R01279, EC 1.3.3.6, 1.3.8.7, 1.3.8.8, 1.3.8.9). Catalysed by acyl-CoA oxidase: acox3 (118102492), acox1 (118115926); acyl-CoA dehydrogenase: acadm (118117612); long-chain-acyl-CoA dehydrogenase: acadl (118103182); very long chain acyl-CoA dehydrogenase: acadvl (118102302).
(2) trans-Hexadec-2-enoyl-CoA <=> (S)-3-Hydroxyhexadecanoyl-CoA. (S)-3-Hydroxyhexadecanoyl-CoA <=> trans-Hexadec-2-enoyl-CoA + H2O (R04738, EC 4.2.1.17). Catalysed by enoyl-CoA hydratase: echs1 (118119153); enoyl-CoA hydratase / 3-hydroxyacyl-CoA dehydrogenase / 3,2-trans-enoyl-CoA isomerase: ehhadh (118120384); enoyl-CoA hydratase / long-chain 3-hydroxyacyl-CoA dehydrogenase: hadhab (118116643).
(3) (S)-3-Hydroxyhexadecanoyl-CoA <=> 3-Oxopalmitoyl-CoA. (S)-3-Hydroxyhexadecanoyl-CoA + NAD+ <=> 3-Oxopalmitoyl-CoA + NADH + H+ (R04737, EC 1.1.1.211, 1.1.1.35). Catalysed by 3-hydroxyacyl-CoA dehydrogenase: hadh (118123693); enoyl-CoA hydratase / 3-hydroxyacyl-CoA dehydrogenase / 3,2-trans-enoyl-CoA isomerase: ehhadh; enoyl-CoA hydratase / long-chain 3-hydroxyacyl-CoA dehydrogenase: hadhab.
(4) 3-Oxopalmitoyl-CoA <=> Tetradecanoyl-CoA + Acetyl-CoA. Tetradecanoyl-CoA + Acetyl-CoA <=> CoA + 3-Oxopalmitoyl-CoA (R03991, EC 2.3.1.16). Catalysed by acetyl-CoA acyltransferase 2: acaa2 (118115012); acetyl-CoA acyltransferase: hadhb (118099612); acetyl-CoA acyltransferase 1: acaa1 (118119277).
(5) Tetradecanoyl-CoA <=> trans-Tetradec-2-enoyl-CoA. Tetradecanoyl-CoA + FAD <=> trans-Tetradec-2-enoyl-CoA + FADH2 (R03990, EC 1.3.3.6, 1.3.8.7, 1.3.8.8, 1.3.8.9). Catalysed by acyl-CoA oxidase: acox3, acox1; acyl-CoA dehydrogenase: acadm; long-chain-acyl-CoA dehydrogenase: acadl; very long chain acyl-CoA dehydrogenase: acadvl.
(6) trans-Tetradec-2-enoyl-CoA <=> (S)-3-Hydroxytetradecanoyl-CoA. (S)-3-Hydroxytetradecanoyl-CoA <=> trans-Tetradec-2-enoyl-CoA + H2O (R04740, EC 4.2.1.17). Catalysed by enoyl-CoA hydratase: echs1; enoyl-CoA hydratase / 3-hydroxyacyl-CoA dehydrogenase / 3,2-trans-enoyl-CoA isomerase: ehhadh; enoyl-CoA hydratase / long-chain 3-hydroxyacyl-CoA dehydrogenase: hadhab.
(7) (S)-3-Hydroxytetradecanoyl-CoA <=> 3-Oxotetradecanoyl-CoA. (S)-3-Hydroxytetradecanoyl-CoA + NAD+ <=> 3-Oxotetradecanoyl-CoA + NADH (R04739, EC 1.1.1.211, 1.1.1.35). Catalysed by 3-hydroxyacyl-CoA dehydrogenase: hadh; enoyl-CoA hydratase / 3-hydroxyacyl-CoA dehydrogenase / 3,2-trans-enoyl-CoA isomerase: ehhadh; enoyl-CoA hydratase / long-chain 3-hydroxyacyl-CoA dehydrogenase: hadhab.
(8) 3-Oxotetradecanoyl-CoA <=> Lauroyl-CoA + Acetyl-CoA. Lauroyl-CoA + Acetyl-CoA <=> CoA + 3-Oxotetradecanoyl-CoA (R03858, EC 2.3.1.16). Catalysed by acetyl-CoA acyltransferase 2: acaa2; acetyl-CoA acyltransferase: hadhb; acetyl-CoA acyltransferase 1: acaa1.
(9) Lauroyl-CoA <=> 2-trans-Dodecenoyl-CoA. Lauroyl-CoA + FAD <=> 2-trans-Dodecenoyl-CoA + FADH2 (R03857, EC 1.3.3.6, 1.3.8.7, 1.3.8.8). Catalysed by acyl-CoA oxidase: acox3, acox1; acyl-CoA dehydrogenase: acadm; long-chain-acyl-CoA dehydrogenase: acadl.
(10) 2-trans-Dodecenoyl-CoA <=> (S)-3-Hydroxydodecanoyl-CoA. (S)-3-Hydroxydodecanoyl-CoA <=> 2-trans-Dodecenoyl-CoA + H2O (R04170, EC 4.2.1.17). Catalysed by enoyl-CoA hydratase: echs1; enoyl-CoA hydratase / 3-hydroxyacyl-CoA dehydrogenase / 3,2-trans-enoyl-CoA isomerase: ehhadh; enoyl-CoA hydratase / long-chain 3-hydroxyacyl-CoA dehydrogenase: hadhab.
(11) (S)-3-Hydroxydodecanoyl-CoA <=> 3-Oxododecanoyl-CoA. (S)-3-Hydroxydodecanoyl-CoA + NAD+ <=> 3-Oxododecanoyl-CoA + NADH + H+ (R04741, EC 1.1.1.211, 1.1.1.35). Catalysed by 3-hydroxyacyl-CoA dehydrogenase: hadh; enoyl-CoA hydratase / 3-hydroxyacyl-CoA dehydrogenase / 3,2-trans-enoyl-CoA isomerase: ehhadh; enoyl-CoA hydratase / long-chain 3-hydroxyacyl-CoA dehydrogenase: hadhab.
(12) 3-Oxododecanoyl-CoA <=> Decanoyl-CoA + Acetyl-CoA. Decanoyl-CoA + Acetyl-CoA <=> CoA + 3-Oxododecanoyl-CoA (R04742, EC 2.3.1.16). Catalysed by acetyl-CoA acyltransferase 2: acaa2; acetyl-CoA acyltransferase: hadhb; acetyl-CoA acyltransferase 1: acaa1.
(13) Decanoyl-CoA <=> trans-Dec-2-enoyl-CoA. Decanoyl-CoA + FAD <=> trans-Dec-2-enoyl-CoA + FADH2 (R04754, EC 1.3.3.6, 1.3.8.7, 1.3.8.8). Catalysed by acyl-CoA oxidase: acox3, acox1; acyl-CoA dehydrogenase: acadm; long-chain-acyl-CoA dehydrogenase: acadl.
(14) trans-Dec-2-enoyl-CoA <=> (S)-Hydroxydecanoyl-CoA. (S)-Hydroxydecanoyl-CoA <=> trans-Dec-2-enoyl-CoA + H2O (R04744, EC 4.2.1.17). Catalysed by enoyl-CoA hydratase: echs1; enoyl-CoA hydratase / 3-hydroxyacyl-CoA dehydrogenase / 3,2-trans-enoyl-CoA isomerase: ehhadh; enoyl-CoA hydratase / long-chain 3-hydroxyacyl-CoA dehydrogenase: hadhab.
(15) (S)-Hydroxydecanoyl-CoA <=> 3-Oxodecanoyl-CoA. (S)-Hydroxydecanoyl-CoA + NAD+ <=> 3-Oxodecanoyl-CoA + NADH + H+ (R04743, EC 1.1.1.211, 1.1.1.35). Catalysed by 3-hydroxyacyl-CoA dehydrogenase: hadh; enoyl-CoA hydratase / 3-hydroxyacyl-CoA dehydrogenase / 3,2-trans-enoyl-CoA isomerase: ehhadh; enoyl-CoA hydratase / long-chain 3-hydroxyacyl-CoA dehydrogenase: hadhab.
(16) 3-Oxodecanoyl-CoA <=> Octanoyl-CoA + Acetyl-CoA. Octanoyl-CoA + Acetyl-CoA <=> CoA + 3-Oxodecanoyl-CoA (R03778, EC 2.3.1.16). Catalysed by acetyl-CoA acyltransferase 2: acaa2; acetyl-CoA acyltransferase: hadhb; acetyl-CoA acyltransferase 1: acaa1.
(17) Octanoyl-CoA <=> trans-Oct-2-enoyl-CoA. Octanoyl-CoA + FAD <=> trans-Oct-2-enoyl-CoA + FADH2 (R03777, EC 1.3.3.6, 1.3.8.7, 1.3.8.8). Catalysed by acyl-CoA oxidase: acox3, acox1; acyl-CoA dehydrogenase: acadm; long-chain-acyl-CoA dehydrogenase: acadl.
(18) trans-Oct-2-enoyl-CoA <=> (S)-3-Hydroxyoctanoyl-CoA. (S)-3-Hydroxyoctanoyl-CoA <=> trans-Oct-2-enoyl-CoA + H2O (R04746, EC 4.2.1.17). Catalysed by enoyl-CoA hydratase: echs1; enoyl-CoA hydratase / 3-hydroxyacyl-CoA dehydrogenase / 3,2-trans-enoyl-CoA isomerase: ehhadh; enoyl-CoA hydratase / long-chain 3-hydroxyacyl-CoA dehydrogenase: hadhab.
(19) (S)-3-Hydroxyoctanoyl-CoA <=> 3-Oxooctanoyl-CoA. (S)-3-Hydroxyoctanoyl-CoA + NAD+ <=> 3-Oxooctanoyl-CoA + NADH + H+ (R04745, EC 1.1.1.211, 1.1.1.35). Catalysed by 3-hydroxyacyl-CoA dehydrogenase: hadh; enoyl-CoA hydratase / 3-hydroxyacyl-CoA dehydrogenase / 3,2-trans-enoyl-CoA isomerase: ehhadh; enoyl-CoA hydratase / long-chain 3-hydroxyacyl-CoA dehydrogenase: hadhab.
(20) 3-Oxooctanoyl-CoA <=> Hexanoyl-CoA + Acetyl-CoA. Hexanoyl-CoA + Acetyl-CoA <=> CoA + 3-Oxooctanoyl-CoA (R04747, EC 2.3.1.16). Catalysed by acetyl-CoA acyltransferase 2: acaa2; acetyl-CoA acyltransferase: hadhb; acetyl-CoA acyltransferase 1: acaa1.
(21) Hexanoyl-CoA <=> trans-Hex-2-enoyl-CoA. Hexanoyl-CoA + FAD <=> trans-Hex-2-enoyl-CoA + FADH2 (R04751, EC 1.3.3.6, 1.3.8.1, 1.3.8.5, 1.3.8.7, 1.3.8.8). Catalysed by acyl-CoA oxidase: acox3, acox1; butyryl-CoA dehydrogenase: acads (118125930); acyl-CoA dehydrogenase: acadm; long-chain-acyl-CoA dehydrogenase: acadl; short-chain 2-methylacyl-CoA dehydrogenase: acadsb (118100845).
(22) trans-Hex-2-enoyl-CoA <=> (S)-Hydroxyhexanoyl-CoA. (S)-Hydroxyhexanoyl-CoA <=> trans-Hex-2-enoyl-CoA + H2O (R04749, EC 4.2.1.17). Catalysed by enoyl-CoA hydratase: echs1; enoyl-CoA hydratase / 3-hydroxyacyl-CoA dehydrogenase / 3,2-trans-enoyl-CoA isomerase: ehhadh; enoyl-CoA hydratase / long-chain 3-hydroxyacyl-CoA dehydrogenase: hadhab.
(23) (S)-Hydroxyhexanoyl-CoA <=> 3-Oxohexanoyl-CoA. (S)-Hydroxyhexanoyl-CoA + NAD+ <=> 3-Oxohexanoyl-CoA + NADH + H+ (R04748, EC 1.1.1.211, 1.1.1.35). Catalysed by 3-hydroxyacyl-CoA dehydrogenase: hadh; enoyl-CoA hydratase / 3-hydroxyacyl-CoA dehydrogenase / 3,2-trans-enoyl-CoA isomerase: ehhadh; enoyl-CoA hydratase / long-chain 3-hydroxyacyl-CoA dehydrogenase: hadhab.
(24) 3-Oxohexanoyl-CoA <=> Butanoyl-CoA + Acetyl-CoA. Acetyl-CoA + Butanoyl-CoA <=> CoA + 3-Oxohexanoyl-CoA (R01177, EC 2.3.1.16, 2.3.1.9). Catalysed by acetyl-CoA C-acetyltransferase: acat2 (118099212), acat1 (118121996); acetyl-CoA acyltransferase 2: acaa2; acetyl-CoA acyltransferase: hadhb; acetyl-CoA acyltransferase 1: acaa1.
(25) Butanoyl-CoA <=> Crotonoyl-CoA. Butanoyl-CoA + FAD <=> FADH2 + Crotonoyl-CoA (R01175, EC 1.3.3.6, 1.3.8.1, 1.3.8.7). Catalysed by acyl-CoA oxidase: acox3, acox1; butyryl-CoA dehydrogenase: acads; acyl-CoA dehydrogenase: acadm; short-chain 2-methylacyl-CoA dehydrogenase: acadsb.
(26) Crotonoyl-CoA <=> (S)-3-Hydroxybutanoyl-CoA. (S)-3-Hydroxybutanoyl-CoA <=> Crotonoyl-CoA + H2O (R03026, EC 4.2.1.17). Catalysed by enoyl-CoA hydratase: echs1; enoyl-CoA hydratase / 3-hydroxyacyl-CoA dehydrogenase / 3,2-trans-enoyl-CoA isomerase: ehhadh; enoyl-CoA hydratase / long-chain 3-hydroxyacyl-CoA dehydrogenase: hadhab.
(27) (S)-3-Hydroxybutanoyl-CoA <=> Acetoacetyl-CoA. (S)-3-Hydroxybutanoyl-CoA + NAD+ <=> Acetoacetyl-CoA + NADH + H+ (R01975, EC 1.1.1.35). Catalysed by 3-hydroxyacyl-CoA dehydrogenase: hadh; enoyl-CoA hydratase / 3-hydroxyacyl-CoA dehydrogenase / 3,2-trans-enoyl-CoA isomerase: ehhadh.
(28) Acetoacetyl-CoA <=> Acetyl-CoA. 2 Acetyl-CoA <=> CoA + Acetoacetyl-CoA (R00238, EC 2.3.1.16, 2.3.1.9). Catalysed by acetyl-CoA C-acetyltransferase: acat2, acat1; acetyl-CoA acyltransferase 2: acaa2; acetyl-CoA acyltransferase: hadhb; acetyl-CoA acyltransferase 1: acaa1.

Fatty acid elongation in mitochondria (module M00085, complete in this genome):
(1) Acyl-CoA + Acetyl-CoA => 3-Oxoacyl-CoA. Acyl-CoA + Acetyl-CoA <=> CoA + 3-Oxoacyl-CoA (R00391, EC 2.3.1.16). Catalysed by acetyl-CoA acyltransferase 2: acaa2; acetyl-CoA acyltransferase: hadhb.
(2) 3-Oxoacyl-CoA => (3S)-3-Hydroxyacyl-CoA. (3S)-3-Hydroxyacyl-CoA + NAD+ <=> 3-Oxoacyl-CoA + NADH + H+ (R01778, EC 1.1.1.211, 1.1.1.35). Catalysed by 3-hydroxyacyl-CoA dehydrogenase: hadh; enoyl-CoA hydratase / long-chain 3-hydroxyacyl-CoA dehydrogenase: hadhab.
(3) (3S)-3-Hydroxyacyl-CoA => trans-2,3-Dehydroacyl-CoA. (3S)-3-Hydroxyacyl-CoA <=> trans-2,3-Dehydroacyl-CoA + H2O (R02685, EC 4.2.1.17). Catalysed by enoyl-CoA hydratase: echs1; enoyl-CoA hydratase / long-chain 3-hydroxyacyl-CoA dehydrogenase: hadhab.
(4) trans-2,3-Dehydroacyl-CoA => Acyl-CoA. Acyl-CoA + NADP+ <=> trans-2,3-Dehydroacyl-CoA + NADPH + H+ (R07162, EC 1.3.1.38). Catalysed by mitochondrial enoyl-[acyl-carrier protein] reductase / trans-2-enoyl-CoA reductase: mecr.
(5) From the substrate of step 1: Butanoyl-CoA + Acetyl-CoA <=> 3-Oxohexanoyl-CoA. Reaction R01177 (acat2, acat1, acaa2, hadhb, acaa1), as in step 24 of module M00087.
(6) 3-Oxohexanoyl-CoA <=> (S)-Hydroxyhexanoyl-CoA. Reaction R04748 (hadh, ehhadh, hadhab), as in step 23 of module M00087.
(7) (S)-Hydroxyhexanoyl-CoA <=> trans-Hex-2-enoyl-CoA. Reaction R04749 (echs1, ehhadh, hadhab), as in step 22 of module M00087.
(8) trans-Hex-2-enoyl-CoA <=> Hexanoyl-CoA. trans-Hex-2-enoyl-CoA + NADPH + H+ <=> Hexanoyl-CoA + NADP+ (R06985, EC 1.3.1.38). Catalysed by mitochondrial enoyl-[acyl-carrier protein] reductase / trans-2-enoyl-CoA reductase: mecr.
(9) Hexanoyl-CoA + Acetyl-CoA <=> 3-Oxooctanoyl-CoA. Reaction R04747 (acaa2, hadhb, acaa1), as in step 20 of module M00087.
(10) 3-Oxooctanoyl-CoA <=> (S)-3-Hydroxyoctanoyl-CoA. Reaction R04745 (hadh, ehhadh, hadhab), as in step 19 of module M00087.
(11) (S)-3-Hydroxyoctanoyl-CoA <=> trans-Oct-2-enoyl-CoA. Reaction R04746 (echs1, ehhadh, hadhab), as in step 18 of module M00087.
(12) trans-Oct-2-enoyl-CoA <=> Octanoyl-CoA. Octanoyl-CoA + NADP+ <=> trans-Oct-2-enoyl-CoA + NADPH + H+ (R03776, EC 1.3.1.38). Catalysed by mitochondrial enoyl-[acyl-carrier protein] reductase / trans-2-enoyl-CoA reductase: mecr.
(13) Octanoyl-CoA + Acetyl-CoA <=> 3-Oxodecanoyl-CoA. Reaction R03778 (acaa2, hadhb, acaa1), as in step 16 of module M00087.
(14) 3-Oxodecanoyl-CoA <=> (S)-Hydroxydecanoyl-CoA. Reaction R04743 (hadh, ehhadh, hadhab), as in step 15 of module M00087.
(15) (S)-Hydroxydecanoyl-CoA <=> trans-Dec-2-enoyl-CoA. Reaction R04744 (echs1, ehhadh, hadhab), as in step 14 of module M00087.
(16) trans-Dec-2-enoyl-CoA <=> Decanoyl-CoA. Decanoyl-CoA + NADP+ <=> trans-Dec-2-enoyl-CoA + NADPH + H+ (R04753, EC 1.3.1.38). Catalysed by mitochondrial enoyl-[acyl-carrier protein] reductase / trans-2-enoyl-CoA reductase: mecr.
(17) Decanoyl-CoA + Acetyl-CoA <=> 3-Oxododecanoyl-CoA. Reaction R04742 (acaa2, hadhb, acaa1), as in step 12 of module M00087.
(18) 3-Oxododecanoyl-CoA <=> (S)-3-Hydroxydodecanoyl-CoA. Reaction R04741 (hadh, ehhadh, hadhab), as in step 11 of module M00087.
(19) (S)-3-Hydroxydodecanoyl-CoA <=> 2-trans-Dodecenoyl-CoA. Reaction R04170 (echs1, ehhadh, hadhab), as in step 10 of module M00087.
(20) 2-trans-Dodecenoyl-CoA <=> Lauroyl-CoA. Lauroyl-CoA + NADP+ <=> 2-trans-Dodecenoyl-CoA + NADPH + H+ (R03856, EC 1.3.1.38). Catalysed by mitochondrial enoyl-[acyl-carrier protein] reductase / trans-2-enoyl-CoA reductase: mecr.
(21) Lauroyl-CoA + Acetyl-CoA <=> 3-Oxotetradecanoyl-CoA. Reaction R03858 (acaa2, hadhb, acaa1), as in step 8 of module M00087.
(22) 3-Oxotetradecanoyl-CoA <=> (S)-3-Hydroxytetradecanoyl-CoA. Reaction R04739 (hadh, ehhadh, hadhab), as in step 7 of module M00087.
(23) (S)-3-Hydroxytetradecanoyl-CoA <=> trans-Tetradec-2-enoyl-CoA. Reaction R04740 (echs1, ehhadh, hadhab), as in step 6 of module M00087.
(24) trans-Tetradec-2-enoyl-CoA <=> Tetradecanoyl-CoA. Tetradecanoyl-CoA + NADP+ <=> trans-Tetradec-2-enoyl-CoA + NADPH + H+ (R03989, EC 1.3.1.38). Catalysed by mitochondrial enoyl-[acyl-carrier protein] reductase / trans-2-enoyl-CoA reductase: mecr.
(25) Tetradecanoyl-CoA + Acetyl-CoA <=> 3-Oxopalmitoyl-CoA. Reaction R03991 (acaa2, hadhb, acaa1), as in step 4 of module M00087.
(26) 3-Oxopalmitoyl-CoA <=> (S)-3-Hydroxyhexadecanoyl-CoA. Reaction R04737 (hadh, ehhadh, hadhab), as in step 3 of module M00087.
(27) (S)-3-Hydroxyhexadecanoyl-CoA <=> trans-Hexadec-2-enoyl-CoA. Reaction R04738 (echs1, ehhadh, hadhab), as in step 2 of module M00087.
(28) trans-Hexadec-2-enoyl-CoA <=> Palmitoyl-CoA. Palmitoyl-CoA + NADP+ <=> trans-Hexadec-2-enoyl-CoA + NADPH + H+ (R01278, EC 1.3.1.38). Catalysed by mitochondrial enoyl-[acyl-carrier protein] reductase / trans-2-enoyl-CoA reductase: mecr.

Cholesterol biosynthesis, FPP => cholesterol (module M00101, complete in this genome):
(1) trans,trans-Farnesyl diphosphate <=> Presqualene diphosphate. 2 trans,trans-Farnesyl diphosphate <=> Diphosphate + Presqualene diphosphate (R00702, EC 2.5.1.21). Catalysed by farnesyl-diphosphate farnesyltransferase: fdft1 (118099515).
(2) Presqualene diphosphate <=> Squalene. Presqualene diphosphate + NADPH + H+ <=> Diphosphate + Squalene + NADP+ (R02872, EC 2.5.1.21). Catalysed by farnesyl-diphosphate farnesyltransferase: fdft1.
(3) Squalene <=> (S)-2,3-Epoxysqualene. Squalene + Oxygen + [Reduced NADPH---hemoprotein reductase] <=> (S)-2,3-Epoxysqualene + [Oxidized NADPH---hemoprotein reductase] + H2O (R02874, EC 1.14.14.17). Catalysed by squalene monooxygenase: sqlea (118113113).
(4) (S)-2,3-Epoxysqualene <=> Lanosterol (R03199, EC 5.4.99.7). Catalysed by lanosterol synthase: lss (118119648).
(5) Lanosterol <=> 4,4-Dimethyl-5alpha-cholesta-8,14,24-trien-3beta-ol. Lanosterol + 3 [Reduced NADPH---hemoprotein reductase] + 3 Oxygen <=> 4,4-Dimethyl-5alpha-cholesta-8,14,24-trien-3beta-ol + Formate + 3 [Oxidized NADPH---hemoprotein reductase] + 4 H2O (R05640, EC 1.14.14.154). Catalysed by sterol 14alpha-demethylase: cyp51a1 (118125232).
(6) 4,4-Dimethyl-5alpha-cholesta-8,14,24-trien-3beta-ol <=> 14-Demethyllanosterol. 14-Demethyllanosterol + NADP+ <=> 4,4-Dimethyl-5alpha-cholesta-8,14,24-trien-3beta-ol + NADPH + H+ (R05639, EC 1.3.1.70). Catalysed by Delta14-sterol reductase: tm7sf2 (118121762); Delta14-sterol reductase (lamin-B receptor): lbr (118099152).
(7) 14-Demethyllanosterol <=> 4alpha-Methylzymosterol-4-carboxylate. 14-Demethyllanosterol + 6 Ferrocytochrome b5 + 3 Oxygen + 6 H+ <=> 4alpha-Methylzymosterol-4-carboxylate + 6 Ferricytochrome b5 + 4 H2O (R07509, EC 1.14.18.9). Catalysed by methylsterol monooxygenase: msmo1 (118121183).
(8) 4alpha-Methylzymosterol-4-carboxylate <=> 3-Keto-4-methylzymosterol. 4alpha-Methylzymosterol-4-carboxylate + NADP+ <=> 3-Keto-4-methylzymosterol + NADPH + H+ + CO2 (R07494, EC 1.1.1.170). Catalysed by sterol-4alpha-carboxylate 3-dehydrogenase (decarboxylating): nsdhl (118111862).
(9) 3-Keto-4-methylzymosterol <=> 4alpha-Methylzymosterol. 3-Keto-4-methylzymosterol + NADPH + H+ <=> 4alpha-Methylzymosterol + NADP+ (R07495, EC 1.1.1.270). Catalysed by 17beta-estradiol 17-dehydrogenase / 3beta-hydroxysteroid 3-dehydrogenase: 118118430, hsd17b7 (118121021).
(10) 4alpha-Methylzymosterol <=> 4alpha-Carboxy-5alpha-cholesta-8,24-dien-3beta-ol. 4alpha-Methylzymosterol + 6 Ferrocytochrome b5 + 3 Oxygen + 6 H+ <=> 4alpha-Carboxy-5alpha-cholesta-8,24-dien-3beta-ol + 6 Ferricytochrome b5 + 4 H2O (R12403, EC 1.14.18.9). Catalysed by methylsterol monooxygenase: msmo1.
(11) 4alpha-Carboxy-5alpha-cholesta-8,24-dien-3beta-ol <=> Zymosterone. 4alpha-Carboxy-5alpha-cholesta-8,24-dien-3beta-ol + NADP+ <=> Zymosterone + NADPH + H+ + CO2 (R12404, EC 1.1.1.170). Catalysed by sterol-4alpha-carboxylate 3-dehydrogenase (decarboxylating): nsdhl.
(12) Zymosterone <=> Zymosterol. Zymosterone + NADPH + H+ <=> Zymosterol + NADP+ (R12405, EC 1.1.1.270). Catalysed by 17beta-estradiol 17-dehydrogenase / 3beta-hydroxysteroid 3-dehydrogenase: 118118430, hsd17b7.
(13) Zymosterol <=> 5alpha-Cholest-8-en-3beta-ol. Zymosterol + NADPH + H+ <=> 5alpha-Cholest-8-en-3beta-ol + NADP+ (R07498, EC 1.3.1.72). Catalysed by Delta24-sterol reductase: dhcr24 (118120790).
(14) 5alpha-Cholest-8-en-3beta-ol <=> Lathosterol. Lathosterol <=> 5alpha-Cholest-8-en-3beta-ol (R03353, EC 5.3.3.5). Catalysed by cholestenol Delta-isomerase: 118111509.
(15) Lathosterol <=> 7-Dehydrocholesterol. Lathosterol + 2 Ferrocytochrome b5 + Oxygen + 2 H+ <=> 7-Dehydrocholesterol + 2 Ferricytochrome b5 + 2 H2O (R07215, EC 1.14.19.20). Catalysed by Delta7-sterol 5-desaturase: 118110061, sc5d (118121664).
(16) 7-Dehydrocholesterol <=> Cholesterol. Cholesterol + NAD+ <=> 7-Dehydrocholesterol + NADH + H+ (R01451, EC 1.3.1.21). Catalysed by 7-dehydrocholesterol reductase: dhcr7 (118113349). Alternatively: Cholesterol + NADP+ <=> 7-Dehydrocholesterol + NADPH + H+ (R01456, EC 1.3.1.21). Catalysed by 7-dehydrocholesterol reductase: dhcr7.

N-glycan precursor biosynthesis (module M00055, complete in this genome):
(1) Dolichyl phosphate <=> N-Acetyl-D-glucosaminyldiphosphodolichol. UDP-N-acetyl-alpha-D-glucosamine + Dolichyl phosphate <=> UMP + N-Acetyl-D-glucosaminyldiphosphodolichol (R05969, EC 2.7.8.15). Catalysed by UDP-N-acetylglucosamine--dolichyl-phosphate N-acetylglucosaminephosphotransferase: dpagt1 (118122536).
(2) N-Acetyl-D-glucosaminyldiphosphodolichol <=> N,N'-Chitobiosyldiphosphodolichol. UDP-N-acetyl-D-glucosamine + N-Acetyl-D-glucosaminyldiphosphodolichol <=> UDP + N,N'-Chitobiosyldiphosphodolichol (R05970, EC 2.4.1.141). Catalysed by beta-1,4-N-acetylglucosaminyltransferase: alg13 (118115216); beta-1,4-N-acetylglucosaminyltransferase: alg14 (118098808).
(3) N,N'-Chitobiosyldiphosphodolichol <=> (GlcNAc)2 (Man)1 (PP-Dol)1. GDP-D-mannose + N,N'-Chitobiosyldiphosphodolichol <=> GDP + G00003 (R05972, EC 2.4.1.142). Catalysed by beta-1,4-mannosyltransferase: alg1 (118123985).
(4) (GlcNAc)2 (Man)1 (PP-Dol)1 <=> (GlcNAc)2 (Man)2 (PP-Dol)1. GDP-D-mannose + G00003 <=> GDP + G00004 (R05973, EC 2.4.1.132). Catalysed by alpha-1,3/alpha-1,6-mannosyltransferase: alg2 (118113903).
